# Metabolic pathways - Drosophila erecta (part 2 of 9)
KEGG pathway der01100
Organism: Drosophila erecta (Eukaryotes > Animals > Insects > Diptera)
Projected from a reference pathway through KEGG orthologs, so not all of it need apply to this organism.

Pentose phosphate pathway (Pentose phosphate cycle) (module M00004, complete in this genome)
Step 10: alpha-D-Glucose 6-phosphate <=> beta-D-Glucose 6-phosphate (R02739, EC 5.1.3.15, 5.3.1.9). Catalysed by glucose-6-phosphate 1-epimerase: 6540737; glucose-6-phosphate isomerase: Pgi.

Glycolysis (Embden-Meyerhof pathway), glucose => pyruvate (module M00001, complete in this genome)
Step 1: alpha-D-Glucose <=> alpha-D-Glucose 6-phosphate. ATP + alpha-D-Glucose <=> ADP + alpha-D-Glucose 6-phosphate (R01786, EC 2.7.1.1). Catalysed by hexokinase: 6549026, Hex-A (6549781), Hex-t2 (6554255), Hex-t1 (6554256). Alternatively: alpha-D-Glucose + ADP <=> alpha-D-Glucose 6-phosphate + AMP (R09085, EC 2.7.1.147). Catalysed by ADP-dependent glucokinase: 6545532.
Step 2: alpha-D-Glucose 6-phosphate <=> D-Fructose 6-phosphate. Reaction R13199 (Pgi), as in step 9 of module M00004.
Step 3: D-Fructose 6-phosphate <=> D-Fructose 1,6-bisphosphate. ATP + D-Fructose 6-phosphate <=> ADP + D-Fructose 1,6-bisphosphate (R00756, EC 2.7.1.11). Catalysed by 6-phosphofructokinase 1: Pfk (6543331).
Step 4: D-Fructose 1,6-bisphosphate <=> Glycerone phosphate + D-Glyceraldehyde 3-phosphate (R01068, EC 4.1.2.13). Catalysed by fructose-bisphosphate aldolase, class I: Ald1 (6554134), 6554260.
Step 5: Glycerone phosphate <=> D-Glyceraldehyde 3-phosphate. D-Glyceraldehyde 3-phosphate <=> Glycerone phosphate (R01015, EC 5.3.1.1). Catalysed by triosephosphate isomerase (TIM): Tpi (6554221).
Step 6: D-Glyceraldehyde 3-phosphate <=> 3-Phospho-D-glyceroyl phosphate. D-Glyceraldehyde 3-phosphate + Orthophosphate + NAD+ <=> 3-Phospho-D-glyceroyl phosphate + NADH + H+ (R01061, EC 1.2.1.12). Catalysed by glyceraldehyde 3-phosphate dehydrogenase (phosphorylating): Gapdh1 (6541852), 6548002, Gapdh2 (6550690).
Step 7: 3-Phospho-D-glyceroyl phosphate <=> 3-Phospho-D-glycerate. ATP + 3-Phospho-D-glycerate <=> ADP + 3-Phospho-D-glyceroyl phosphate (R01512, EC 2.7.2.3). Catalysed by phosphoglycerate kinase: 6542950, Pgk (6543134).
Step 8: 3-Phospho-D-glycerate <=> 2-Phospho-D-glycerate. 2-Phospho-D-glycerate <=> 3-Phospho-D-glycerate (R01518, EC 5.4.2.11). Catalysed by 2,3-bisphosphoglycerate-dependent phosphoglycerate mutase: 6554093, 6555056, 6555220.
Step 9: 2-Phospho-D-glycerate <=> Phosphoenolpyruvate. 2-Phospho-D-glycerate <=> Phosphoenolpyruvate + H2O (R00658, EC 4.2.1.11). Catalysed by enolase 1/2/3: Eno (6541703).
Step 10: Phosphoenolpyruvate <=> Pyruvate. ATP + Pyruvate <=> ADP + Phosphoenolpyruvate (R00200, EC 2.7.1.40). Catalysed by pyruvate kinase: 6542387, 6543611, 6543989, 6552813, 6555198, 6555199.

De novo purine biosynthesis, PRPP + glutamine => IMP (module M00048, complete in this genome)
Step 1: 5-Phospho-alpha-D-ribose 1-diphosphate + L-Glutamine <=> 5-Phosphoribosylamine. 5-Phosphoribosylamine + Diphosphate + L-Glutamate <=> L-Glutamine + 5-Phospho-alpha-D-ribose 1-diphosphate + H2O (R01072, EC 2.4.2.14). Catalysed by amidophosphoribosyltransferase: 6544722, 6553430.
Step 2: 5-Phosphoribosylamine <=> 5'-Phosphoribosylglycinamide. ATP + 5-Phosphoribosylamine + Glycine <=> ADP + Orthophosphate + 5'-Phosphoribosylglycinamide (R04144, EC 6.3.4.13). Catalysed by phosphoribosylamine--glycine ligase / phosphoribosylglycinamide formyltransferase / phosphoribosylformylglycinamidine cyclo-ligase: Gart (6541431).
Step 3: 5'-Phosphoribosylglycinamide <=> 5'-Phosphoribosyl-N-formylglycinamide. 10-Formyltetrahydrofolate + 5'-Phosphoribosylglycinamide <=> Tetrahydrofolate + 5'-Phosphoribosyl-N-formylglycinamide (R04325, EC 2.1.2.2). Catalysed by phosphoribosylamine--glycine ligase / phosphoribosylglycinamide formyltransferase / phosphoribosylformylglycinamidine cyclo-ligase: Gart.
Step 4: 5'-Phosphoribosyl-N-formylglycinamide <=> 2-(Formamido)-N1-(5'-phosphoribosyl)acetamidine. ATP + 5'-Phosphoribosyl-N-formylglycinamide + L-Glutamine + H2O <=> ADP + Orthophosphate + 2-(Formamido)-N1-(5'-phosphoribosyl)acetamidine + L-Glutamate (R04463, EC 6.3.5.3). Catalysed by phosphoribosylformylglycinamidine synthase: Pfas (6543519).
Step 5: 2-(Formamido)-N1-(5'-phosphoribosyl)acetamidine <=> Aminoimidazole ribotide. ATP + 2-(Formamido)-N1-(5'-phosphoribosyl)acetamidine <=> ADP + Orthophosphate + Aminoimidazole ribotide (R04208, EC 6.3.3.1). Catalysed by phosphoribosylamine--glycine ligase / phosphoribosylglycinamide formyltransferase / phosphoribosylformylglycinamidine cyclo-ligase: Gart.
Step 6: Aminoimidazole ribotide <=> 5-Carboxyamino-1-(5-phospho-D-ribosyl)imidazole. Reaction R07404. No gene is listed for this step.
Step 7: 5-Carboxyamino-1-(5-phospho-D-ribosyl)imidazole <=> 1-(5-Phospho-D-ribosyl)-5-amino-4-imidazolecarboxylate. Reaction R07405. No gene is listed for this step.
* Alternative to steps 6-7: Aminoimidazole ribotide <=> 1-(5-Phospho-D-ribosyl)-5-amino-4-imidazolecarboxylate. 1-(5-Phospho-D-ribosyl)-5-amino-4-imidazolecarboxylate <=> Aminoimidazole ribotide + CO2 (R04209, EC 4.1.1.21). Catalysed by phosphoribosylaminoimidazole carboxylase / phosphoribosylaminoimidazole-succinocarboxamide synthase: Paics (6551233).
Step 8: 1-(5-Phospho-D-ribosyl)-5-amino-4-imidazolecarboxylate <=> 1-(5'-Phosphoribosyl)-5-amino-4-(N-succinocarboxamide)-imidazole. ATP + 1-(5-Phospho-D-ribosyl)-5-amino-4-imidazolecarboxylate + L-Aspartate <=> ADP + Orthophosphate + 1-(5'-Phosphoribosyl)-5-amino-4-(N-succinocarboxamide)-imidazole (R04591, EC 6.3.2.6). Catalysed by phosphoribosylaminoimidazole carboxylase / phosphoribosylaminoimidazole-succinocarboxamide synthase: Paics.
Step 9: 1-(5'-Phosphoribosyl)-5-amino-4-(N-succinocarboxamide)-imidazole <=> 1-(5'-Phosphoribosyl)-5-amino-4-imidazolecarboxamide. 1-(5'-Phosphoribosyl)-5-amino-4-(N-succinocarboxamide)-imidazole <=> Fumarate + 1-(5'-Phosphoribosyl)-5-amino-4-imidazolecarboxamide (R04559, EC 4.3.2.2). Catalysed by adenylosuccinate lyase: Adsl (6552506).
Step 10: 1-(5'-Phosphoribosyl)-5-amino-4-imidazolecarboxamide <=> 1-(5'-Phosphoribosyl)-5-formamido-4-imidazolecarboxamide. 10-Formyltetrahydrofolate + 1-(5'-Phosphoribosyl)-5-amino-4-imidazolecarboxamide <=> Tetrahydrofolate + 1-(5'-Phosphoribosyl)-5-formamido-4-imidazolecarboxamide (R04560, EC 2.1.2.3). Catalysed by phosphoribosylaminoimidazolecarboxamide formyltransferase / IMP cyclohydrolase: 6554154.
Step 11: 1-(5'-Phosphoribosyl)-5-formamido-4-imidazolecarboxamide <=> IMP. IMP + H2O <=> 1-(5'-Phosphoribosyl)-5-formamido-4-imidazolecarboxamide (R01127, EC 3.5.4.10). Catalysed by phosphoribosylaminoimidazolecarboxamide formyltransferase / IMP cyclohydrolase: 6554154.

Methionine salvage pathway (module M00034, complete in this genome)
Step 1: L-Methionine <=> S-Adenosyl-L-methionine. Orthophosphate + Diphosphate + S-Adenosyl-L-methionine <=> ATP + L-Methionine + H2O (R00177, EC 2.5.1.6). Catalysed by S-adenosylmethionine synthetase: Sam-S (6542332).
Step 2: S-Adenosyl-L-methionine <=> S-Adenosylmethioninamine. S-Adenosyl-L-methionine + H+ <=> S-Adenosylmethioninamine + CO2 (R00178, EC 4.1.1.50). Catalysed by S-adenosylmethionine decarboxylase: SamDC (6542023).
Step 3: S-Adenosylmethioninamine <=> 5'-Methylthioadenosine. S-Adenosylmethioninamine + Putrescine <=> 5'-Methylthioadenosine + Spermidine (R01920, EC 2.5.1.16). Catalysed by spermidine synthase: SpdS (6552125).
Step 4: 5'-Methylthioadenosine <=> 5-Methylthio-D-ribose. Reaction R01401. No gene is listed for this step.
Step 5: 5-Methylthio-D-ribose <=> S-Methyl-5-thio-D-ribose 1-phosphate. Reaction R04143. No gene is listed for this step.
* Alternative to steps 4-5: 5'-Methylthioadenosine <=> S-Methyl-5-thio-D-ribose 1-phosphate. 5'-Methylthioadenosine + Orthophosphate <=> Adenine + S-Methyl-5-thio-D-ribose 1-phosphate (R01402, EC 2.4.2.28). Catalysed by 5'-methylthioadenosine phosphorylase: 6548151, 6555446.
Step 6: S-Methyl-5-thio-D-ribose 1-phosphate <=> S-Methyl-5-thio-D-ribulose 1-phosphate (R04420, EC 5.3.1.23). Catalysed by methylthioribose-1-phosphate isomerase: 6554720.
Step 7: S-Methyl-5-thio-D-ribulose 1-phosphate <=> 2,3-Diketo-5-methylthiopentyl-1-phosphate. S-Methyl-5-thio-D-ribulose 1-phosphate <=> 2,3-Diketo-5-methylthiopentyl-1-phosphate + H2O (R07392, EC 4.2.1.109). Catalysed by methylthioribulose-1-phosphate dehydratase: 6550953.
Step 8: 2,3-Diketo-5-methylthiopentyl-1-phosphate <=> 2-Hydroxy-3-keto-5-methylthiopentenyl-1-phosphate. Reaction R07393. No gene is listed for this step.
Step 9: 2-Hydroxy-3-keto-5-methylthiopentenyl-1-phosphate <=> 1,2-Dihydroxy-5-(methylthio)pent-1-en-3-one. Reaction R07394. No gene is listed for this step.
* Alternative to steps 8-9: 2,3-Diketo-5-methylthiopentyl-1-phosphate <=> 1,2-Dihydroxy-5-(methylthio)pent-1-en-3-one. 2,3-Diketo-5-methylthiopentyl-1-phosphate + H2O <=> 1,2-Dihydroxy-5-(methylthio)pent-1-en-3-one + Orthophosphate (R07395, EC 3.1.3.77). Catalysed by enolase-phosphatase E1: Enoph (6552381).
Step 10: 1,2-Dihydroxy-5-(methylthio)pent-1-en-3-one <=> 4-Methylthio-2-oxobutanoic acid. 1,2-Dihydroxy-5-(methylthio)pent-1-en-3-one + Oxygen <=> 4-Methylthio-2-oxobutanoic acid + Formate (R07364, EC 1.13.11.54). Catalysed by 1,2-dihydroxy-3-keto-5-methylthiopentene dioxygenase: Adi1 (6543584).
Step 11: 4-Methylthio-2-oxobutanoic acid <=> L-Methionine. 4-Methylthio-2-oxobutanoic acid + L-Glutamate <=> L-Methionine + 2-Oxoglutarate (R07396, EC 2.6.1.5). Catalysed by tyrosine aminotransferase: Tat (6550581).

Leucine degradation, leucine => acetoacetate + acetyl-CoA (module M00036, complete in this genome)
Step 1: L-Leucine <=> 4-Methyl-2-oxopentanoate. L-Leucine + 2-Oxoglutarate <=> 4-Methyl-2-oxopentanoate + L-Glutamate (R01090, EC 2.6.1.42). Catalysed by branched-chain amino acid aminotransferase: Bcat (6550831).
Step 2: 4-Methyl-2-oxopentanoate + Enzyme N6-(lipoyl)lysine => [Dihydrolipoyllysine-residue (2-methylpropanoyl)transferase] S-(3-methylbutanoyl)dihydrolipoyllysine. 4-Methyl-2-oxopentanoate + Thiamin diphosphate <=> 3-Methyl-1-hydroxybutyl-ThPP + CO2 (R07601, EC 1.2.4.4). Catalysed by 2-oxoisovalerate dehydrogenase E1 component subunit alpha: BckdhA (6551999); 2-oxoisovalerate dehydrogenase E1 component subunit beta: BckdhB (6541787). Then: 3-Methyl-1-hydroxybutyl-ThPP + Enzyme N6-(lipoyl)lysine <=> [Dihydrolipoyllysine-residue (2-methylpropanoyl)transferase] S-(3-methylbutanoyl)dihydrolipoyllysine + Thiamin diphosphate (R07602, EC 1.2.4.4). Catalysed by 2-oxoisovalerate dehydrogenase E1 component subunit alpha: BckdhA; 2-oxoisovalerate dehydrogenase E1 component subunit beta: BckdhB.
Step 3: [Dihydrolipoyllysine-residue (2-methylpropanoyl)transferase] S-(3-methylbutanoyl)dihydrolipoyllysine <=> 3-Methylbutanoyl-CoA + Enzyme N6-(dihydrolipoyl)lysine. 3-Methylbutanoyl-CoA + Enzyme N6-(dihydrolipoyl)lysine <=> CoA + [Dihydrolipoyllysine-residue (2-methylpropanoyl)transferase] S-(3-methylbutanoyl)dihydrolipoyllysine (R04097, EC 2.3.1.168). Catalysed by 2-oxoisovalerate dehydrogenase E2 component (dihydrolipoyl transacylase): Dbct (6550570).
Step 4: Enzyme N6-(dihydrolipoyl)lysine <=> Enzyme N6-(lipoyl)lysine. Reaction R07618 (6546358), as in step 6 of module M00009.
Step 5: From the product of step 3: 3-Methylbutanoyl-CoA <=> 3-Methylcrotonyl-CoA. 3-Methylbutanoyl-CoA + FAD <=> 3-Methylcrotonyl-CoA + FADH2 (R04095, EC 1.3.8.4, 1.3.8.7). Catalysed by acyl-CoA dehydrogenase: Mcad; isovaleryl-CoA dehydrogenase: 6545868.
Step 6: 3-Methylcrotonyl-CoA <=> 3-Methylglutaconyl-CoA. ATP + 3-Methylcrotonyl-CoA + HCO3- <=> ADP + Orthophosphate + 3-Methylglutaconyl-CoA (R04138, EC 6.4.1.4). Catalysed by 3-methylcrotonyl-CoA carboxylase alpha subunit: Mccc1 (6555122); 3-methylcrotonyl-CoA carboxylase beta subunit: Mccc2 (6542488).
Step 7: 3-Methylglutaconyl-CoA <=> (S)-3-Hydroxy-3-methylglutaryl-CoA. (S)-3-Hydroxy-3-methylglutaryl-CoA <=> 3-Methylglutaconyl-CoA + H2O (R02085, EC 4.2.1.18). Catalysed by methylglutaconyl-CoA hydratase: 6546713.
Step 8: (S)-3-Hydroxy-3-methylglutaryl-CoA <=> Acetoacetate. (S)-3-Hydroxy-3-methylglutaryl-CoA <=> Acetyl-CoA + Acetoacetate (R01360, EC 4.1.3.4). Catalysed by hydroxymethylglutaryl-CoA lyase: 6542007.

Gluconeogenesis, oxaloacetate => fructose-6P (module M00003, complete in this genome)
Step 1: Oxaloacetate <=> Phosphoenolpyruvate. GTP + Oxaloacetate <=> GDP + Phosphoenolpyruvate + CO2 (R00431, EC 4.1.1.32). Catalysed by phosphoenolpyruvate carboxykinase (GTP): Pepck2 (6546935), Pepck1 (6546936). Alternatively: ITP + Oxaloacetate <=> IDP + Phosphoenolpyruvate + CO2 (R00726, EC 4.1.1.32). Catalysed by phosphoenolpyruvate carboxykinase (GTP): Pepck2, Pepck1.
Step 2: Phosphoenolpyruvate <=> 2-Phospho-D-glycerate. Reaction R00658 (Eno), as in step 9 of module M00001.
Step 3: 2-Phospho-D-glycerate <=> 3-Phospho-D-glycerate. Reaction R01518 (6554093, 6555056, 6555220), as in step 8 of module M00001.
Step 4: 3-Phospho-D-glycerate <=> 3-Phospho-D-glyceroyl phosphate. Reaction R01512 (6542950, Pgk), as in step 7 of module M00001.
Step 5: 3-Phospho-D-glyceroyl phosphate <=> D-Glyceraldehyde 3-phosphate. Reaction R01061 (Gapdh1, 6548002, Gapdh2), as in step 6 of module M00001.
Step 6: D-Glyceraldehyde 3-phosphate <=> Glycerone phosphate. Reaction R01015 (Tpi), as in step 5 of module M00001.
Step 7: Glycerone phosphate + D-Glyceraldehyde 3-phosphate <=> D-Fructose 1,6-bisphosphate. Reaction R01068 (Ald1, 6554260), as in step 4 of module M00001.
Step 8: D-Fructose 1,6-bisphosphate <=> D-Fructose 6-phosphate. D-Fructose 1,6-bisphosphate + H2O <=> D-Fructose 6-phosphate + Orthophosphate (R00762, EC 3.1.3.11). Catalysed by fructose-1,6-bisphosphatase I: fbp (6549100).

Adenine ribonucleotide degradation, AMP => Urate (module M00958, complete in this genome)
Step 1: AMP <=> IMP. AMP + H2O <=> IMP + Ammonia (R00181, EC 3.5.4.6). Catalysed by AMP deaminase: 6550858.
Step 2: IMP <=> Inosine. IMP + H2O <=> Inosine + Orthophosphate (R01126, EC 3.1.3.5). Catalysed by 5'-nucleotidase: 6547355, Nt5b (6550129); 5'-nucleotidase: 6548188, 6548189, veil (6548190).
Step 3: From the substrate of step 1: AMP <=> Adenosine. AMP + H2O <=> Adenosine + Orthophosphate (R00183, EC 3.1.3.5). Catalysed by 5'-nucleotidase: 6547355, Nt5b; 5'-nucleotidase: 6548188, 6548189, veil.
Step 4: Adenosine <=> Inosine. Adenosine + H2O <=> Inosine + Ammonia (R01560, EC 3.5.4.4). Catalysed by adenosine deaminase CECR1: Adgf-A2 (6546281), Adgf-A (6546282), Adgf-B (6546283), Adgf-E (6548819), Adgf-C (6553502), Adgf-D (6553503).
Step 5: Inosine <=> Hypoxanthine. Inosine + Orthophosphate <=> Hypoxanthine + alpha-D-Ribose 1-phosphate (R01863, EC 2.4.2.1). Catalysed by purine-nucleoside phosphorylase: 6546500, 6547895.
Step 6: Hypoxanthine <=> Xanthine. Hypoxanthine + NAD+ + H2O <=> Xanthine + NADH + H+ (R01768, EC 1.17.1.4). Catalysed by xanthine dehydrogenase/oxidase: AOX4 (6553059), AOX1 (6553130), AOX2 (6553131), AOX3 (6553132), ry (6553738). Alternatively: Hypoxanthine + Oxygen + H2O <=> Xanthine + Hydrogen peroxide (R01769, EC 1.17.3.2). Catalysed by xanthine dehydrogenase/oxidase: AOX4, AOX1, AOX2, AOX3, ry.
Step 7: Xanthine <=> Urate. Xanthine + NAD+ + H2O <=> Urate + NADH + H+ (R02103, EC 1.17.1.4). Catalysed by xanthine dehydrogenase/oxidase: AOX4, AOX1, AOX2, AOX3, ry. Alternatively: Xanthine + H2O + Oxygen <=> Urate + Hydrogen peroxide (R02107, EC 1.17.3.2). Catalysed by xanthine dehydrogenase/oxidase: AOX4, AOX1, AOX2, AOX3, ry.

Deoxyribonucleotide biosynthesis, ADP/GDP/CDP/UDP => dATP/dGTP/dCTP/dUTP (module M00053, complete in this genome)
Step 1: ADP <=> dADP. dADP + Thioredoxin disulfide + H2O <=> Thioredoxin + ADP (R02017, EC 1.17.4.1). Catalysed by ribonucleoside-diphosphate reductase subunit M1: RnrL (6541743); ribonucleoside-diphosphate reductase subunit M2: RnrS (6546778).
Step 2: dADP <=> dATP. ATP + dADP <=> ADP + dATP (R01137, EC 2.7.4.6). Catalysed by nucleoside-diphosphate kinase: nmdyn-D6 (6550629), nmdyn-D7 (6552424), awd (6554566), 6554970.
Step 3: New starting compound: GDP <=> dGDP. dGDP + Thioredoxin disulfide + H2O <=> GDP + Thioredoxin (R02019, EC 1.17.4.1). Catalysed by ribonucleoside-diphosphate reductase subunit M1: RnrL; ribonucleoside-diphosphate reductase subunit M2: RnrS.
Step 4: dGDP <=> dGTP. ATP + dGDP <=> ADP + dGTP (R01857, EC 2.7.4.6). Catalysed by nucleoside-diphosphate kinase: nmdyn-D6, nmdyn-D7, awd, 6554970.
Step 5: New starting compound: CDP <=> dCDP. dCDP + Thioredoxin disulfide + H2O <=> Thioredoxin + CDP (R02024, EC 1.17.4.1). Catalysed by ribonucleoside-diphosphate reductase subunit M1: RnrL; ribonucleoside-diphosphate reductase subunit M2: RnrS.
Step 6: dCDP <=> dCTP. ATP + dCDP <=> ADP + dCTP (R02326, EC 2.7.4.6). Catalysed by nucleoside-diphosphate kinase: nmdyn-D6, nmdyn-D7, awd, 6554970.
Step 7: New starting compound: UDP <=> dUDP. dUDP + Thioredoxin disulfide + H2O <=> Thioredoxin + UDP (R02018, EC 1.17.4.1). Catalysed by ribonucleoside-diphosphate reductase subunit M1: RnrL; ribonucleoside-diphosphate reductase subunit M2: RnrS.
Step 8: dUDP <=> dUTP. ATP + dUDP <=> ADP + dUTP (R02331, EC 2.7.4.6). Catalysed by nucleoside-diphosphate kinase: nmdyn-D6, nmdyn-D7, awd, 6554970.

Glucuronate pathway (uronate pathway) (module M00014, complete in this genome)
Step 1: UDP-glucose <=> UDP-glucuronate. UDP-glucose + H2O + 2 NAD+ <=> UDP-glucuronate + 2 NADH + 2 H+ (R00286, EC 1.1.1.22). Catalysed by UDPglucose 6-dehydrogenase: sgl (6544803).
Step 2: UDP-glucuronate <=> beta-D-Glucuronoside. UDP-glucuronate + ROH <=> UDP + beta-D-Glucuronoside (R01383, EC 2.4.1.17). Catalysed by glucuronosyltransferase: Ugt36A1 (6540911), Ugt307A1 (6541876), Ugt316A1 (6545332), Ugt317A1 (6546655), 6547627, Ugt49B1 (6547673), Ugt49C1 (6547674), Ugt37C2 (6547752), Ugt36D1 (6549236), Ugt36F1 (6549237), Ugt36E1 (6549266), Ugt301D1 (6549292), Ugt303A1 (6551877), Ugt304A1 (6551878), Ugt35A1 (6551879), Ugt302K1 (6551884), Ugt35C1 (6551896), Ugt49B2 (6553622), 6553711, Ugt35D1 (6554744).
Step 3: beta-D-Glucuronoside <=> D-Glucuronate. H2O + beta-D-Glucuronoside <=> D-Glucuronate + Alcohol (R01478, EC 3.2.1.31). Catalysed by beta-glucuronidase: 6547291, 6555315.
Step 4: D-Glucuronate <=> L-Gulonate. L-Gulonate + NADP+ <=> D-Glucuronate + NADPH + H+ (R01481, EC 1.1.1.2). Catalysed by alcohol dehydrogenase (NADP+): 6553578.
Step 5: L-Gulonate <=> 3-Dehydro-L-gulonate. L-Gulonate + NAD+ <=> 3-Dehydro-L-gulonate + NADH + H+ (R02640, EC 1.1.1.45). Catalysed by L-gulonate 3-dehydrogenase: Had2 (6548822), Had1 (6550539).
Step 6: 3-Dehydro-L-gulonate <=> L-Xylulose. Reaction R01905. No gene is listed for this step.
Step 7: L-Xylulose <=> Xylitol. Xylitol + NADP+ <=> L-Xylulose + NADPH + H+ (R01904, EC 1.1.1.10). Catalysed by L-xylulose reductase: 6550266.
Step 8: Xylitol <=> D-Xylulose. Xylitol + NAD+ <=> D-Xylulose + NADH + H+ (R01896, EC 1.1.1.14). Catalysed by L-iditol 2-dehydrogenase: Sodh2 (6551925), Sodh1 (6553144).
Step 9: D-Xylulose <=> D-Xylulose 5-phosphate. ATP + D-Xylulose <=> ADP + D-Xylulose 5-phosphate (R01639, EC 2.7.1.17). Catalysed by xylulokinase: 6552354.

beta-Oxidation, peroxisome, VLCFA (module M00861, complete in this genome)
Step 1: (6Z,9Z,12Z,15Z,18Z,21Z)-Tetracosahexaenoyl-CoA => (2E,6Z,9Z,12Z,15Z,18Z,21Z)-Tetracosaheptaenoyl-CoA. (6Z,9Z,12Z,15Z,18Z,21Z)-Tetracosahexaenoyl-CoA + Oxygen <=> (2E,6Z,9Z,12Z,15Z,18Z,21Z)-Tetracosaheptaenoyl-CoA + Hydrogen peroxide (R07934, EC 1.3.3.6). Catalysed by acyl-CoA oxidase: Acox3, ACOX1, Acox57D-p, Acox57D-d, 6549492, 6551554.
Step 2: (2E,6Z,9Z,12Z,15Z,18Z,21Z)-Tetracosaheptaenoyl-CoA => (3R,6Z,9Z,12Z,15Z,18Z,21Z)-3-Hydroxytetracosahexaenoyl-CoA. (3R,6Z,9Z,12Z,15Z,18Z,21Z)-3-Hydroxytetracosahexaenoyl-CoA <=> (2E,6Z,9Z,12Z,15Z,18Z,21Z)-Tetracosaheptaenoyl-CoA + H2O (R07935, EC 4.2.1.119). Catalysed by (3R)-3-hydroxyacyl-CoA dehydrogenase / 3a,7a,12a-trihydroxy-5b-cholest-24-enoyl-CoA hydratase / enoyl-CoA hydratase 2: Mfe2 (6550509).
Step 3: (3R,6Z,9Z,12Z,15Z,18Z,21Z)-3-Hydroxytetracosahexaenoyl-CoA => (6Z,9Z,12Z,15Z,18Z,21Z)-3-Oxotetracosahexaenoyl-CoA. (3R,6Z,9Z,12Z,15Z,18Z,21Z)-3-Hydroxytetracosahexaenoyl-CoA + NAD+ <=> (6Z,9Z,12Z,15Z,18Z,21Z)-3-Oxotetracosahexaenoyl-CoA + NADH + H+ (R07936, EC 1.1.1.-). Catalysed by (3R)-3-hydroxyacyl-CoA dehydrogenase / 3a,7a,12a-trihydroxy-5b-cholest-24-enoyl-CoA hydratase / enoyl-CoA hydratase 2: Mfe2.
Step 4: (6Z,9Z,12Z,15Z,18Z,21Z)-3-Oxotetracosahexaenoyl-CoA => (4Z,7Z,10Z,13Z,16Z,19Z)-Docosahexaenoyl-CoA. (4Z,7Z,10Z,13Z,16Z,19Z)-Docosahexaenoyl-CoA + Acetyl-CoA <=> CoA + (6Z,9Z,12Z,15Z,18Z,21Z)-3-Oxotetracosahexaenoyl-CoA (R07937, EC 2.3.1.176). Catalysed by sterol carrier protein 2: ScpX (6549264), 6549265.
Step 5: New starting compound: (6Z,9Z,12Z,15Z,18Z)-Tetracosapentaenoyl-CoA => (2E,6Z,9Z,12Z,15Z,18Z)-Tetracosahexaenoyl-CoA. (6Z,9Z,12Z,15Z,18Z)-Tetracosapentaenoyl-CoA + Oxygen <=> (2E,6Z,9Z,12Z,15Z,18Z)-Tetracosahexaenoyl-CoA + Hydrogen peroxide (R07950, EC 1.3.3.6). Catalysed by acyl-CoA oxidase: Acox3, ACOX1, Acox57D-p, Acox57D-d, 6549492, 6551554.
Step 6: (2E,6Z,9Z,12Z,15Z,18Z)-Tetracosahexaenoyl-CoA => (3R,6Z,9Z,12Z,15Z,18Z)-3-Hydroxytetracosapentaenoyl-CoA. (3R,6Z,9Z,12Z,15Z,18Z)-3-Hydroxytetracosapentaenoyl-CoA <=> (2E,6Z,9Z,12Z,15Z,18Z)-Tetracosahexaenoyl-CoA + H2O (R07951, EC 4.2.1.119). Catalysed by (3R)-3-hydroxyacyl-CoA dehydrogenase / 3a,7a,12a-trihydroxy-5b-cholest-24-enoyl-CoA hydratase / enoyl-CoA hydratase 2: Mfe2.
Step 7: (3R,6Z,9Z,12Z,15Z,18Z)-3-Hydroxytetracosapentaenoyl-CoA => (6Z,9Z,12Z,15Z,18Z)-3-Oxotetracosapentaenoyl-CoA. (3R,6Z,9Z,12Z,15Z,18Z)-3-Hydroxytetracosapentaenoyl-CoA + NAD+ <=> (6Z,9Z,12Z,15Z,18Z)-3-Oxotetracosapentaenoyl-CoA + NADH + H+ (R07952, EC 1.1.1.-). Catalysed by (3R)-3-hydroxyacyl-CoA dehydrogenase / 3a,7a,12a-trihydroxy-5b-cholest-24-enoyl-CoA hydratase / enoyl-CoA hydratase 2: Mfe2.
Step 8: (6Z,9Z,12Z,15Z,18Z)-3-Oxotetracosapentaenoyl-CoA => (4Z,7Z,10Z,13Z,16Z)-Docosapentaenoyl-CoA. (4Z,7Z,10Z,13Z,16Z)-Docosapentaenoyl-CoA + Acetyl-CoA <=> CoA + (6Z,9Z,12Z,15Z,18Z)-3-Oxotetracosapentaenoyl-CoA (R07953, EC 2.3.1.176). Catalysed by sterol carrier protein 2: ScpX, 6549265.

Heme biosynthesis, animals and fungi, glycine => heme (module M00868, complete in this genome)
Step 1: Glycine <=> 5-Aminolevulinate. Succinyl-CoA + Glycine <=> 5-Aminolevulinate + CoA + CO2 (R00830, EC 2.3.1.37). Catalysed by 5-aminolevulinate synthase: Alas (6548133).
Step 2: 5-Aminolevulinate <=> Porphobilinogen. 2 5-Aminolevulinate <=> Porphobilinogen + 2 H2O (R00036, EC 4.2.1.24). Catalysed by porphobilinogen synthase: 6545023.
Step 3: Porphobilinogen <=> Hydroxymethylbilane. 4 Porphobilinogen + H2O <=> Hydroxymethylbilane + 4 Ammonia (R00084, EC 2.5.1.61). Catalysed by hydroxymethylbilane synthase: l(3)02640 (6545688).
Step 4: Hydroxymethylbilane <=> Uroporphyrinogen III. Hydroxymethylbilane <=> Uroporphyrinogen III + H2O (R03165, EC 4.2.1.75). Catalysed by uroporphyrinogen-III synthase: Uros1 (6549940), Uros2 (6553102).
Step 5: Uroporphyrinogen III <=> Coproporphyrinogen III. Uroporphyrinogen III <=> Coproporphyrinogen III + 4 CO2 (R03197, EC 4.1.1.37). Catalysed by uroporphyrinogen decarboxylase: Urod (6543324).
Step 6: Coproporphyrinogen III <=> Protoporphyrinogen IX. Coproporphyrinogen III + Oxygen <=> Protoporphyrinogen IX + 2 CO2 + 2 H2O (R03220, EC 1.3.3.3). Catalysed by coproporphyrinogen III oxidase: Coprox (6540843).
Step 7: Protoporphyrinogen IX <=> Protoporphyrin. Protoporphyrinogen IX + 3 Oxygen <=> Protoporphyrin + 3 Hydrogen peroxide (R03222, EC 1.3.3.4). Catalysed by protoporphyrinogen/coproporphyrinogen III oxidase: Ppox (6554694).
Step 8: Protoporphyrin <=> Heme. Protoporphyrin + Fe2+ <=> Heme + 2 H+ (R00310, EC 4.98.1.1). Catalysed by protoporphyrin/coproporphyrin ferrochelatase: FeCH (6554601).

Ubiquinone biosynthesis, eukaryotes, 4-hydroxybenzoate + polyprenyl-PP => ubiquinone (module M00128, complete in this genome)
Step 1: 4-Hydroxybenzoate + all-trans-Polyprenyl diphosphate <=> 4-Hydroxy-3-polyprenylbenzoate. all-trans-Polyprenyl diphosphate + 4-Hydroxybenzoate <=> 4-Hydroxy-3-polyprenylbenzoate + Diphosphate (R05000, EC 2.5.1.39). Catalysed by 4-hydroxybenzoate polyprenyltransferase: Coq2 (6552917).
Step 2: 4-Hydroxy-3-polyprenylbenzoate <=> 3,4-Dihydroxy-5-polyprenylbenzoate. 4-Hydroxy-3-polyprenylbenzoate + 2 Reduced [2Fe-2S] ferredoxin + Oxygen + 2 H+ <=> 3,4-Dihydroxy-5-polyprenylbenzoate + 2 Oxidized [2Fe-2S] ferredoxin + H2O (R08770, EC 1.14.15.45). Catalysed by 4-hydroxy-3-polyprenylbenzoate 5-hydroxylase / 2-methoxy-6-polyprenylphenol 4-hydroxylase: Coq6 (6542443).
Step 3: 3,4-Dihydroxy-5-polyprenylbenzoate <=> 3-Methoxy-4-hydroxy-5-polyprenylbenzoate. 3,4-Dihydroxy-5-polyprenylbenzoate + S-Adenosyl-L-methionine <=> 3-Methoxy-4-hydroxy-5-polyprenylbenzoate + S-Adenosyl-L-homocysteine (R08771, EC 2.1.1.114). Catalysed by polyprenyldihydroxybenzoate methyltransferase / 3-demethylubiquinol 3-O-methyltransferase: Coq3 (6548784).
Step 4: 3-Methoxy-4-hydroxy-5-polyprenylbenzoate <=> 2-Polyprenyl-6-methoxyphenol. 3-Methoxy-4-hydroxy-5-polyprenylbenzoate <=> 2-Polyprenyl-6-methoxyphenol + CO2 (R08772, EC 4.1.1.130). Catalysed by 4-hydroxy-3-methoxy-5-polyprenylbenzoate decarboxylase: Coq4 (6543613).
Step 5: 2-Polyprenyl-6-methoxyphenol <=> 2-Methoxy-6-all-trans-polyprenyl-1,4-benzoquinol. 2-Polyprenyl-6-methoxyphenol + 2 Reduced [2Fe-2S] ferredoxin + Oxygen + 2 H+ <=> 2-Methoxy-6-all-trans-polyprenyl-1,4-benzoquinol + 2 Oxidized [2Fe-2S] ferredoxin + H2O (R13426, EC 1.14.15.46). Catalysed by 4-hydroxy-3-polyprenylbenzoate 5-hydroxylase / 2-methoxy-6-polyprenylphenol 4-hydroxylase: Coq6.
Step 6: 2-Methoxy-6-all-trans-polyprenyl-1,4-benzoquinol <=> 5-Methoxy-2-methyl-3-(all-trans-polyprenyl)benzene-1,4-diol. S-Adenosyl-L-methionine + 2-Methoxy-6-all-trans-polyprenyl-1,4-benzoquinol <=> S-Adenosyl-L-homocysteine + 5-Methoxy-2-methyl-3-(all-trans-polyprenyl)benzene-1,4-diol (R09737, EC 2.1.1.201). Catalysed by 2-methoxy-6-polyprenyl-1,4-benzoquinol methylase: Coq5 (6551054).
Step 7: 5-Methoxy-2-methyl-3-(all-trans-polyprenyl)benzene-1,4-diol => 2-Polyprenyl-3-methyl-6-methoxy-1,4-benzoquinone. Reaction R13456. No gene is listed for this step.
Step 8: 2-Polyprenyl-3-methyl-6-methoxy-1,4-benzoquinone <=> 2-Polyprenyl-3-methyl-5-hydroxy-6-methoxy-1,4-benzoquinone. 2-Polyprenyl-3-methyl-6-methoxy-1,4-benzoquinone + NADH + Oxygen <=> 2-Polyprenyl-3-methyl-5-hydroxy-6-methoxy-1,4-benzoquinone + NAD+ + H2O (R13408, EC 1.14.13.253). Catalysed by 3-demethoxyubiquinone 3-hydroxylase (NADH): Coq7 (6551686).
Step 9: 2-Polyprenyl-3-methyl-5-hydroxy-6-methoxy-1,4-benzoquinone <=> Ubiquinone. 2-Polyprenyl-3-methyl-5-hydroxy-6-methoxy-1,4-benzoquinone + S-Adenosyl-L-methionine <=> Ubiquinone + S-Adenosyl-L-homocysteine (R08781, EC 2.1.1.64). Catalysed by polyprenyldihydroxybenzoate methyltransferase / 3-demethylubiquinol 3-O-methyltransferase: Coq3.

Malonate semialdehyde pathway, propanoyl-CoA => acetyl-CoA (module M00013, complete in this genome)
Step 1: Propanoyl-CoA <=> Propenoyl-CoA. Electron-transferring flavoprotein + Propanoyl-CoA <=> Reduced electron-transferring flavoprotein + Propenoyl-CoA (R04432, EC 1.3.8.1). Catalysed by butyryl-CoA dehydrogenase: Arc42, 6554098. Alternatively: Propanoyl-CoA + Oxygen <=> Propenoyl-CoA + Hydrogen peroxide (R12356, EC 1.3.3.6). Catalysed by acyl-CoA oxidase: Acox3, ACOX1, Acox57D-p, Acox57D-d, 6549492, 6551554.
Step 2: Propenoyl-CoA <=> 3-Hydroxypropionyl-CoA. 3-Hydroxypropionyl-CoA <=> Propenoyl-CoA + H2O (R03045, EC 4.2.1.17). Catalysed by enoyl-CoA hydratase: Echs1; enoyl-CoA hydratase / long-chain 3-hydroxyacyl-CoA dehydrogenase: Mtpalpha.
Step 3: 3-Hydroxypropionyl-CoA <=> 3-Hydroxypropanoate. 3-Hydroxypropanoate + CoA <=> 3-Hydroxypropionyl-CoA + H2O (R03158, EC 3.1.2.4). Catalysed by 3-hydroxyisobutyryl-CoA hydrolase: Hibch (6553094).
Step 4: 3-Hydroxypropanoate <=> 3-Oxopropanoate. 3-Hydroxypropanoate + NAD+ <=> 3-Oxopropanoate + NADH + H+ (R01608, EC 1.1.1.59). Catalysed by 3-hydroxyisobutyrate/3-hydroxypropionate dehydrogenase: 6547189.
Step 5: 3-Oxopropanoate <=> Acetyl-CoA. 3-Oxopropanoate + CoA + NAD+ <=> Acetyl-CoA + CO2 + NADH + H+ (R00705, EC 1.2.1.18, 1.2.1.27). Catalysed by malonate-semialdehyde dehydrogenase (acetylating) / methylmalonate-semialdehyde dehydrogenase: 6555667. Alternatively: 3-Oxopropanoate + CoA + NADP+ <=> Acetyl-CoA + CO2 + NADPH + H+ (R00706, EC 1.2.1.18). Catalysed by malonate-semialdehyde dehydrogenase (acetylating) / methylmalonate-semialdehyde dehydrogenase: 6555667.

C5 isoprenoid biosynthesis, mevalonate pathway (module M00095, complete in this genome)
Step 1: Acetyl-CoA <=> Acetoacetyl-CoA. Reaction R00238 (Acat2, Acat1, yip2, Mtpbeta), as in step 28 of module M00087.
Step 2: Acetoacetyl-CoA + Acetyl-CoA <=> (S)-3-Hydroxy-3-methylglutaryl-CoA. (S)-3-Hydroxy-3-methylglutaryl-CoA + CoA <=> Acetyl-CoA + H2O + Acetoacetyl-CoA (R01978, EC 2.3.3.10). Catalysed by hydroxymethylglutaryl-CoA synthase: 6548682.
Step 3: (S)-3-Hydroxy-3-methylglutaryl-CoA <=> (R)-Mevalonate. (R)-Mevalonate + CoA + 2 NADP+ <=> (S)-3-Hydroxy-3-methylglutaryl-CoA + 2 NADPH + 2 H+ (R02082, EC 1.1.1.34). Catalysed by hydroxymethylglutaryl-CoA reductase (NADPH): Hmgcr (6554339).
Step 4: (R)-Mevalonate <=> (R)-5-Phosphomevalonate. ATP + (R)-Mevalonate <=> ADP + (R)-5-Phosphomevalonate (R02245, EC 2.7.1.36). Catalysed by mevalonate kinase: 6546725.
Step 5: (R)-5-Phosphomevalonate <=> (R)-5-Diphosphomevalonate. ATP + (R)-5-Phosphomevalonate <=> ADP + (R)-5-Diphosphomevalonate (R03245, EC 2.7.4.2). Catalysed by phosphomevalonate kinase: 6549087.
Step 6: (R)-5-Diphosphomevalonate <=> Isopentenyl diphosphate. ATP + (R)-5-Diphosphomevalonate <=> ADP + Orthophosphate + Isopentenyl diphosphate + CO2 (R01121, EC 4.1.1.33). Catalysed by diphosphomevalonate decarboxylase: Mvd (6550652).
Step 7: Isopentenyl diphosphate <=> Dimethylallyl diphosphate (R01123, EC 5.3.3.2). Catalysed by isopentenyl-diphosphate Delta-isomerase: Idi (6553338).

Pyrimidine degradation, uracil => beta-alanine, thymine => 3-aminoisobutanoate (module M00046, complete in this genome)
Step 1: Uracil <=> 5,6-Dihydrouracil. 5,6-Dihydrouracil + NADP+ <=> Uracil + NADPH + H+ (R00978, EC 1.3.1.2). Catalysed by dihydropyrimidine dehydrogenase (NADP+): su(r) (6549848).
Step 2: 5,6-Dihydrouracil <=> 3-Ureidopropionate. 5,6-Dihydrouracil + H2O <=> 3-Ureidopropionate (R02269, EC 3.5.2.2). Catalysed by dihydropyrimidinase: CRMP (6552686).
Step 3: 3-Ureidopropionate <=> beta-Alanine. 3-Ureidopropionate + H2O <=> beta-Alanine + CO2 + Ammonia (R00905, EC 3.5.1.6). Catalysed by beta-ureidopropionase: 6553313.
Step 4: New starting compound: Thymine <=> (R)-5,6-Dihydrothymine. (R)-5,6-Dihydrothymine + NADP+ <=> Thymine + NADPH + H+ (R01415, EC 1.3.1.2). Catalysed by dihydropyrimidine dehydrogenase (NADP+): su(r).
Step 5: (R)-5,6-Dihydrothymine <=> (R)-3-Ureidoisobutyrate. (R)-5,6-Dihydrothymine + H2O <=> (R)-3-Ureidoisobutyrate (R03055, EC 3.5.2.2). Catalysed by dihydropyrimidinase: CRMP.
Step 6: (R)-3-Ureidoisobutyrate <=> (R)-3-Amino-2-methylpropanoate. (R)-3-Ureidoisobutyrate + H2O <=> (R)-3-Amino-2-methylpropanoate + CO2 + Ammonia (R04666, EC 3.5.1.6). Catalysed by beta-ureidopropionase: 6553313.

Tetrahydrobiopterin biosynthesis, GTP => BH4 (module M00842, complete in this genome)
Step 1: GTP <=> Formamidopyrimidine nucleoside triphosphate. GTP + H2O <=> Formamidopyrimidine nucleoside triphosphate (R00428, EC 3.5.4.16). Catalysed by GTP cyclohydrolase IA: Pu (6547701).
Step 2: Formamidopyrimidine nucleoside triphosphate <=> 2,5-Diaminopyrimidine nucleoside triphosphate. Formamidopyrimidine nucleoside triphosphate + H2O <=> 2,5-Diaminopyrimidine nucleoside triphosphate + Formate (R05046, EC 3.5.4.16). Catalysed by GTP cyclohydrolase IA: Pu.
Step 3: 2,5-Diaminopyrimidine nucleoside triphosphate <=> 2,5-Diamino-6-(5'-triphosphoryl-3',4'-trihydroxy-2'-oxopentyl)-amino-4-oxopyrimidine (R05048, EC 3.5.4.16). Catalysed by GTP cyclohydrolase IA: Pu.
